One subsystem of AGORA2 Streptococcus pneumoniae 2082170, a genome-scale metabolic model of Streptococcus pneumoniae 2082170, version 2.01: 11 reactions and 9 genes.

1. NAD Kinase, EC 2.7.1.23
   ATP + NAD+ -> ADP + H+ + NADP+  (cytosol)
   Genes: AMCSP18_RS09645

2. NAD kinase (dTTP), EC 2.7.1.23
   dTTP + NAD+ -> dTDP + H+ + NADP+  (cytosol)
   Genes: AMCSP18_RS09645

3. Nicotinate-Nucleotide Diphosphorylase (Carboxylating), EC 2.4.2.19
   2 H+ + 5-Phospho-alpha-D-ribose 1-diphosphate + quinolinate(2-) -> CO2 + Nicotinate D-ribonucleotide + Diphosphate  (cytosol)
   Genes: 914146.3.2113.peg

4. Nicotinate-Nucleotide Adenylyltransferase, EC 2.7.7.1, 2.7.7.18
   ATP + H+ + Nicotinate D-ribonucleotide -> Deamino-NAD+ + Diphosphate  (cytosol)
   Genes: 914146.3.1938_4.peg

5. NAD synthase (nh3), EC 6.3.1.5, 6.3.5.1
   ATP + Deamino-NAD+ + Ammonium -> AMP + H+ + NAD+ + Diphosphate  (cytosol)
   Genes: 914146.3.1762.peg

6. Nicotinate-nucleotide dimethylbenzimidazole phosphoribosyltransferase, EC 2.4.2.21
   5,6-Dimethylbenzimidazole + Nicotinate D-ribonucleotide -> N1-(5-Phospho-alpha-D-ribosyl)-5,6-dimethylbenzimidazole + H+ + Nicotinate  (cytosol)

7. NAPRTase, EC 2.4.2.11
   H+ + Nicotinate + 5-Phospho-alpha-D-ribose 1-diphosphate -> Nicotinate D-ribonucleotide + Diphosphate  (cytosol)
   Genes: AMCSP18_RS11875

8. nucleotide phosphatase, EC 2.4.2.1
   H+ + Nicotinate + alpha-D-Ribose 1-phosphate <-> Nicotinate D-ribonucleoside + phosphate  (cytosol)
   Genes: AMCSP18_RS08330 or AMCSP18_RS08315

9. NADH peroxidase
   Hydrogen peroxide + H+ + NADH -> 2 H2O + NAD+  (cytosol)
   Genes: AMCSP18_RS11245

10. Purine-Nucleoside Phosphorylase, EC 2.4.2.-, 2.4.2.1
   phosphate + N-Ribosylnicotinamide <-> H+ + Nicotinamide + alpha-D-Ribose 1-phosphate  (cytosol)
   Genes: (AMCSP18_RS08330 or AMCSP18_RS08315) or AMCSP18_RS08315

11. nicotinamidase, EC 3.5.1.19
   H2O + Nicotinamide -> Nicotinate + Ammonium  (cytosol)
   Genes: AMCSP18_RS11815

Genes: AMCSP18_RS09645, 914146.3.1762.peg, AMCSP18_RS11875, AMCSP18_RS11815, 914146.3.1938_4.peg, 914146.3.2113.peg, AMCSP18_RS08330, AMCSP18_RS08315, AMCSP18_RS11245

Subsystem: NAD metabolism